Oxidative Phosphorylation in an organism or community that the file does not name
Subsystem of FP (mendessoares/MMinte), a genome-scale metabolic model of an organism or community that the file does not name. It holds 3 reactions and 2 genes.
The model file names no subsystems; reactions are grouped by the subsystem or pathway that their identifiers have in BiGG, VMH, KEGG or MetaCyc, so a group may be only a fragment of its pathway.

- ATP C10H12N5O13P3 [cytosol] + Calcium [extracellular space] + H2O [cytosol] => ADP C10H12N5O10P2 [cytosol] + Calcium [cytosol] + H+ [cytosol] + Phosphate [cytosol]. calcium transport via ABC system (EC 3.6.3, 3.6.3.8), no gene assigned.
- FADH2 + Ubiquinone-8 <=> FAD + Ubiquinol-8 in the cytosol. succinate dehyrdogenase, encoded by FAEPRAA2165_03260 and FAEPRAA2165_03261.
- Ubiquinone-8 + Succinate => Fumarate + Ubiquinol-8 in the cytosol. succinate dehydrogenase (irreversible), encoded by FAEPRAA2165_03260 and FAEPRAA2165_03261.

Genes: FAEPRAA2165_03260, FAEPRAA2165_03261